Bile acid metabolism in Enterococcus faecium E1604
Subsystem of AGORA2 Enterococcus faecium E1604, a genome-scale metabolic model of Enterococcus faecium E1604, version 2.01. It holds 4 reactions and 1 gene.

1. Glycochenodeoxycholate hydrolysis by bile salt hydrolase (EC 3.5.1.24)
   glycochenodeoxycholate + H2O -> chenodeoxycholate + Glycine + H+  (extracellular space)
   Genes: 1138902.3.1406.peg

2. Glycocholate hydrolysis by bile salt hydrolase (EC 3.5.1.24)
   glycocholate + H2O -> Cholate + Glycine + H+  (extracellular space)
   Genes: 1138902.3.1406.peg

3. Taurochenodeoxycholate hydrolysis by bile salt hydrolase (EC 3.5.1.24, EC 3.5.1.74)
   H2O + taurochenodeoxycholate -> chenodeoxycholate + H+ + Taurine  (extracellular space)
   Genes: 1138902.3.1406.peg

4. Taurocholate hydrolysis by bile salt hydrolase (EC 3.5.1.24)
   H2O + taurocholate -> Cholate + H+ + Taurine  (extracellular space)
   Genes: 1138902.3.1406.peg